One subsystem of 2702.484 (emmamglass/bacterialvaginosis_interactions), a genome-scale metabolic model of Gardnerella vaginalis: 12 reactions and 9 genes.
The model file names no subsystems; reactions are grouped by the subsystem or pathway that their identifiers have in BiGG, VMH, KEGG or MetaCyc, so a group may be only a fragment of its pathway.
The model names genes by KEGG entries, such as lagg:B0E33_10030. These are probably homologs, not this organism's own genes.

1. 4-Guanidinobutanamide amidohydrolase, EC 3.5.1.4
   4-Guanidinobutanamide + H2O => 4-Guanidinobutanoate + NH3  (cytosol)
   Genes: lagg:B0E33_10030

2. L-erythro-4-Hydroxyglutamate:2-oxoglutarate aminotransferase, EC 2.6.1.1, 2.6.1.23
   (2S,4R)-2-amino-4-hydroxypentanedioate + 2-Oxoglutarate <=> (2R)-2-hydroxy-4-oxopentanedioate + L-Glutamate  (cytosol)
   Genes: gva:HMPREF0424_1220

3. ATP-L-glutamate 5-phosphotransferase, EC 2.7.2.11
   ATP + L-Glutamate <=> ADP + L-Glutamyl 5-phosphate  (cytosol)
   Genes: gva:HMPREF0424_1221

4. Glutamate-5-Semialdehyde Dehydrogenase, Glyoxysome, EC 1.2.1.41
   L-Glutamyl 5-phosphate + NADPH + H+ => L-Glutamate5-semialdehyde + NADP + Phosphate  (cytosol)
   Genes: gva:HMPREF0424_1018

5. Acetyl-Coa:Putrescine N-Acetyltransferase, EC 2.3.1.57
   Putrescine + Acetyl-CoA => N-Acetylputrescine + CoA + H+  (cytosol)
   Genes: vmi:AL543_00640

6. HPROa, EC 1.5.1.2
   trans-4-Hydroxy-L-proline + NAD <=> 3-Hydroxy-L-1-pyrroline-5-carboxylate + NADH + 2 H+  (cytosol)
   Genes: gva:HMPREF0424_0647

7. L-hydroxyproline dehydrogenase (NADP), EC 1.5.1.2
   NADP + trans-4-Hydroxy-L-proline <=> NADPH + 2 H+ + 3-Hydroxy-L-1-pyrroline-5-carboxylate  (cytosol)
   Genes: gva:HMPREF0424_0647

8. rxn05124, EC 1.4.3.-, 1.4.3.M3
   gamma-L-Glutamylputrescine + H2O + O2 => gamma-glutamyl-gamma-butyraldehyde + H2O2 + NH3  (cytosol)
   Genes: bac:BamMC406_5161

9. L-Ornithine Ammonia-Lyase (Cyclizing; L-Proline-Forming), EC 4.3.1.12
   Ornithine => L-Proline + NH3  (cytosol)
   Genes: car:cauri_1343

10. 1-pyrroline-5-carboxylate reductase, EC 1.5.1.2
   L-Proline + NADP <=> 1-Pyrroline-5-carboxylate + NADPH + 2 H+  (cytosol)
   Genes: gva:HMPREF0424_0647

11. 1-pyrroline-5-carboxylate reductase, EC 1.5.1.2
   NAD + L-Proline <=> NADH + 2 H+ + 1-Pyrroline-5-carboxylate  (cytosol)
   Genes: gva:HMPREF0424_0647

12. Proline Racemase, EC 5.1.1.4
   L-Proline => D-Proline  (cytosol)
   Genes: hdi:HDIA_0807

Subsystem: Arginine and proline metabolism